One subsystem of conversion (pg42876/Formicicum_project), a genome-scale metabolic model of Escherichia coli str. K-12 substr. MG1655: 828 reactions and 245 genes (part 2 of 5).

171. Sodium<=>Sodium
   Sodium_Na [5] <=> Sodium_Na [3]
   Genes: phoE [b0241]

172. L-Proline+Sodium=>L-Proline+Sodium
   L-Proline_C5H9NO2 [3] + Sodium_Na [3] => L-Proline_C5H9NO2 [4] + Sodium_Na [4]
   Genes: putP [b1015]

173. (R)-Pantothenate+Sodium=>Sodium+(R)-Pantothenate
   (R)-Pantothenate_C9H16NO5 [3] + Sodium_Na [3] => Sodium_Na [4] + (R)-Pantothenate_C9H16NO5 [4]
   Genes: panF [b3258]

174. Lipoate+H+=>H++Lipoate
   Lipoate_C8H14O2S2 [3] + H+_H [3] => H+_H [4] + Lipoate_C8H14O2S2 [4]

175. Adenosylcobalamin+H+=>H++Adenosylcobalamin
   H+_H [3] + Adenosylcobalamin_C72H100CoN18O17P [5] => Adenosylcobalamin_C72H100CoN18O17P [3] + H+_H [4]
   Genes: tonB [b1252]

176. ATPC10H12N5O13P3+H2OH2O+Adenosylcobalamin=>H++Phosphate+ADPC10H12N5O10P2+Adenosylcobalamin
   Adenosylcobalamin_C72H100CoN18O17P [3] + ATP C10H12N5O13P3_C10H12N5O13P3 [4] + H2O H2O_H2O [4] => H+_H [4] + Phosphate_HO4P [4] + ADP C10H12N5O10P2_C10H12N5O10P2 [4] + Adenosylcobalamin_C72H100CoN18O17P [4]
   Genes: btuD [b1709]

177. CoenzymeA+ATPC10H12N5O13P3+Decanoate(n-C10:0)+H+=>AMPC10H12N5O7P+Diphosphate+H++Decanoyl-CoA(n-C10:0CoA)
   Decanoate (n-C10:0)_C10H19O2 [3] + H+_H [3] + Coenzyme A_C21H32N7O16P3S [4] + ATP C10H12N5O13P3_C10H12N5O13P3 [4] => AMP C10H12N5O7P_C10H12N5O7P [4] + Diphosphate_HO7P2 [4] + H+_H [4] + Decanoyl-CoA (n-C10:0CoA)_C31H50N7O17P3S [4]
   Genes: fadD [b1805]

178. Cob(I)alamin+H+=>H++Cob(I)alamin
   H+_H [3] + Cob(I)alamin_C62H88CoN13O14P [5] => Cob(I)alamin_C62H88CoN13O14P [3] + H+_H [4]
   Genes: tonB [b1252]

179. ATPC10H12N5O13P3+Cob(I)alamin+H2OH2O=>H++Cob(I)alamin+Phosphate+ADPC10H12N5O10P2, EC 3.6.3.33
   Cob(I)alamin_C62H88CoN13O14P [3] + ATP C10H12N5O13P3_C10H12N5O13P3 [4] + H2O H2O_H2O [4] => H+_H [4] + Cob(I)alamin_C62H88CoN13O14P [4] + Phosphate_HO4P [4] + ADP C10H12N5O10P2_C10H12N5O10P2 [4]
   Genes: btuD [b1709]

180. D-Galactonate+H+=>H++D-Galactonate
   D-Galactonate_C6H11O7 [3] + H+_H [3] => H+_H [4] + D-Galactonate_C6H11O7 [4]
   Genes: dgoT [b3691]

181. CholineC5H14NO+H+=>H++CholineC5H14NO
   Choline C5H14NO_C5H14NO [3] + H+_H [3] => H+_H [4] + Choline C5H14NO_C5H14NO [4]
   Genes: betT [b0314]

182. H++CholineC5H14NO=>CholineC5H14NO+H+
   H+_H [3] + Choline C5H14NO_C5H14NO [4] => Choline C5H14NO_C5H14NO [3] + H+_H [4]
   Genes: emrE [b0543]

183. CholineC5H14NO+ATPC10H12N5O13P3+H2OH2O=>H++Phosphate+ADPC10H12N5O10P2+CholineC5H14NO
   Choline C5H14NO_C5H14NO [3] + ATP C10H12N5O13P3_C10H12N5O13P3 [4] + H2O H2O_H2O [4] => H+_H [4] + Phosphate_HO4P [4] + ADP C10H12N5O10P2_C10H12N5O10P2 [4] + Choline C5H14NO_C5H14NO [4]
   Genes: yehX [b2129]

184. CholineC5H14NO<=>CholineC5H14NO
   Choline C5H14NO_C5H14NO [5] <=> Choline C5H14NO_C5H14NO [3]
   Genes: phoE [b0241]

185. L-Valine+H+=>H++L-Valine
   H+_H [3] + L-Valine_C5H11NO2 [4] => L-Valine_C5H11NO2 [3] + H+_H [4]
   Genes: ygaH [b2683]

186. ATPC10H12N5O13P3+H2OH2O+L-Valine=>H++L-Valine+Phosphate+ADPC10H12N5O10P2
   L-Valine_C5H11NO2 [3] + ATP C10H12N5O13P3_C10H12N5O13P3 [4] + H2O H2O_H2O [4] => H+_H [4] + L-Valine_C5H11NO2 [4] + Phosphate_HO4P [4] + ADP C10H12N5O10P2_C10H12N5O10P2 [4]
   Genes: livH [b3457]

187. L-Valine+H+=>H++L-Valine
   L-Valine_C5H11NO2 [3] + H+_H [3] => H+_H [4] + L-Valine_C5H11NO2 [4]
   Genes: brnQ [b0401]

188. L-Valine<=>L-Valine
   L-Valine_C5H11NO2 [5] <=> L-Valine_C5H11NO2 [3]
   Genes: phoE [b0241]

189. Calcium+H+=>H++Calcium
   H+_H [3] + Calcium_Ca [4] => Calcium_Ca [3] + H+_H [4]
   Genes: chaA [b1216]

190. Sulfate+H+=>H++Sulfate
   Sulfate_O4S [3] + H+_H [3] => H+_H [4] + Sulfate_O4S [4]
   Genes: cysZ [b2413]

191. CoenzymeA+ATPC10H12N5O13P3+Hexadecenoate(n-C16:1)+H+=>AMPC10H12N5O7P+Diphosphate+H++Hexadecenoyl-CoA(n-C16:1CoA)
   Hexadecenoate (n-C16:1)_C16H29O2 [3] + H+_H [3] + Coenzyme A_C21H32N7O16P3S [4] + ATP C10H12N5O13P3_C10H12N5O13P3 [4] => AMP C10H12N5O7P_C10H12N5O7P [4] + Diphosphate_HO7P2 [4] + H+_H [4] + Hexadecenoyl-CoA (n-C16:1CoA)_C37H60N7O17P3S [4]
   Genes: fadD [b1805]

192. L-Lysine+H+=>H++L-Lysine
   L-Lysine_C6H15N2O2 [3] + H+_H [3] => H+_H [4] + L-Lysine_C6H15N2O2 [4]
   Genes: lysP [b2156]

193. L-Lysine+H+=>H++L-Lysine
   H+_H [3] + L-Lysine_C6H15N2O2 [4] => L-Lysine_C6H15N2O2 [3] + H+_H [4]
   Genes: argO [b2923]

194. ATPC10H12N5O13P3+L-Lysine+H2OH2O=>H++Phosphate+ADPC10H12N5O10P2+L-Lysine, EC 3.6.3.21
   L-Lysine_C6H15N2O2 [3] + ATP C10H12N5O13P3_C10H12N5O13P3 [4] + H2O H2O_H2O [4] => H+_H [4] + Phosphate_HO4P [4] + ADP C10H12N5O10P2_C10H12N5O10P2 [4] + L-Lysine_C6H15N2O2 [4]
   Genes: hisQ [b2308]

195. 1,5-Diaminopentane+L-Lysine+H+=>H++1,5-Diaminopentane+L-Lysine
   L-Lysine_C6H15N2O2 [3] + H+_H [3] + 1,5-Diaminopentane_C5H16N2 [4] => 1,5-Diaminopentane_C5H16N2 [3] + H+_H [4] + L-Lysine_C6H15N2O2 [4]
   Genes: cadB [b4132]

196. 1,5-Diaminopentane<=>1,5-Diaminopentane
   1,5-Diaminopentane_C5H16N2 [5] <=> 1,5-Diaminopentane_C5H16N2 [3]
   Genes: phoE [b0241]

197. L-Lysine<=>L-Lysine
   L-Lysine_C6H15N2O2 [5] <=> L-Lysine_C6H15N2O2 [3]
   Genes: phoE [b0241]

198. D-Xylose+H+=>D-Xylose+H+
   D-Xylose_C5H10O5 [3] + H+_H [3] => D-Xylose_C5H10O5 [4] + H+_H [4]
   Genes: xylE [b4031]

199. Putrescine+H+=>H++Putrescine
   Putrescine_C4H14N2 [3] + H+_H [3] => H+_H [4] + Putrescine_C4H14N2 [4]
   Genes: potE [b0692]

200. Ornithine+Putrescine<=>Ornithine+Putrescine
   Putrescine_C4H14N2 [3] + Ornithine_C5H13N2O2 [4] <=> Ornithine_C5H13N2O2 [3] + Putrescine_C4H14N2 [4]
   Genes: potE [b0692]

201. Ornithine<=>Ornithine
   Ornithine_C5H13N2O2 [5] <=> Ornithine_C5H13N2O2 [3]
   Genes: phoE [b0241]

202. ATPC10H12N5O13P3+Ornithine+H2OH2O=>Ornithine+H++Phosphate+ADPC10H12N5O10P2, EC 3.6.3.21
   Ornithine_C5H13N2O2 [3] + ATP C10H12N5O13P3_C10H12N5O13P3 [4] + H2O H2O_H2O [4] => Ornithine_C5H13N2O2 [4] + H+_H [4] + Phosphate_HO4P [4] + ADP C10H12N5O10P2_C10H12N5O10P2 [4]
   Genes: hisM [b2307]

203. Ornithine+L-Arginine<=>L-Arginine+Ornithine
   L-Arginine_C6H15N4O2 [3] + Ornithine_C5H13N2O2 [4] <=> Ornithine_C5H13N2O2 [3] + L-Arginine_C6H15N4O2 [4]
   Genes: ydgI [b1605]

204. L-Arginine+Agmatine<=>L-Arginine+Agmatine
   L-Arginine_C6H15N4O2 [3] + Agmatine_C5H16N4 [4] <=> Agmatine_C5H16N4 [3] + L-Arginine_C6H15N4O2 [4]
   Genes: adiC [b4115]

205. Agmatine<=>Agmatine
   Agmatine_C5H16N4 [5] <=> Agmatine_C5H16N4 [3]
   Genes: phoE [b0241]

206. L-Arginine+H+=>H++L-Arginine
   H+_H [3] + L-Arginine_C6H15N4O2 [4] => L-Arginine_C6H15N4O2 [3] + H+_H [4]
   Genes: argO [b2923]

207. L-Arginine<=>L-Arginine
   L-Arginine_C6H15N4O2 [5] <=> L-Arginine_C6H15N4O2 [3]
   Genes: phoE [b0241]

208. ATPC10H12N5O13P3+L-Arginine+H2OH2O=>L-Arginine+H++Phosphate+ADPC10H12N5O10P2, EC 3.6.3.21
   L-Arginine_C6H15N4O2 [3] + ATP C10H12N5O13P3_C10H12N5O13P3 [4] + H2O H2O_H2O [4] => L-Arginine_C6H15N4O2 [4] + H+_H [4] + Phosphate_HO4P [4] + ADP C10H12N5O10P2_C10H12N5O10P2 [4]
   Genes: hisQ [b2308]

209. Cytosine+H+=>H++Cytosine
   Cytosine_C4H5N3O [3] + H+_H [3] => H+_H [4] + Cytosine_C4H5N3O [4]
   Genes: codB [b0336]

210. Fumarate+H+=>Fumarate+H+
   Fumarate_C4H2O4 [3] + 2 H+_H [3] => Fumarate_C4H2O4 [4] + 2 H+_H [4]
   Genes: dctA [b3528]

211. Mercurycharged2Hg+H+=>H++Mercurycharged2Hg
   H+_H [3] + Mercury charged 2 Hg_Hg [4] => Mercury charged 2 Hg_Hg [3] + H+_H [4]
   Genes: fieF [b3915]

212. Mercurycharged2Hg<=>Mercurycharged2Hg
   Mercury charged 2 Hg_Hg [5] <=> Mercury charged 2 Hg_Hg [3]
   Genes: phoE [b0241]

213. L-Aspartate+H+=>H++L-Aspartate
   L-Aspartate_C4H6NO4 [3] + 3 H+_H [3] => 3 H+_H [4] + L-Aspartate_C4H6NO4 [4]
   Genes: dcuA [b4138]

214. Inosine+H+=>H++Inosine
   Inosine_C10H12N4O5 [3] + H+_H [3] => H+_H [4] + Inosine_C10H12N4O5 [4]
   Genes: nupG [b2964]

215. Inosine+H+=>H++Inosine
   H+_H [3] + Inosine_C10H12N4O5 [4] => Inosine_C10H12N4O5 [3] + H+_H [4]
   Genes: nepI [b3662]

216. Inosine<=>Inosine
   Inosine_C10H12N4O5 [5] <=> Inosine_C10H12N4O5 [3]
   Genes: tsx [b0411]

217. Rifampin+H+=>H++Rifampin
   Rifampin_C43H58N4O12 [3] + H+_H [3] => H+_H [4] + Rifampin_C43H58N4O12 [5]
   Genes: acrA [b0463]

218. Rifampin<=>Rifampin
   Rifampin_C43H58N4O12 [5] <=> Rifampin_C43H58N4O12 [3]
   Genes: none (spontaneous)

219. Enterochelin+H+=>H++Enterochelin
   H+_H [3] + Enterochelin_C30H27N3O15 [4] => Enterochelin_C30H27N3O15 [3] + H+_H [4]
   Genes: entS [b0591]

220. Enterochelin+H+=>H++Enterochelin
   Enterochelin_C30H27N3O15 [3] + H+_H [3] => H+_H [4] + Enterochelin_C30H27N3O15 [5]
   Genes: tolC [b3035]

221. Ferric2,3-dihydroxybenzoylserine+H+=>H++Ferric2,3-dihydroxybenzoylserine
   H+_H [3] + Ferric 2,3-dihydroxybenzoylserine_C10H10NO6Fe [5] => Ferric 2,3-dihydroxybenzoylserine_C10H10NO6Fe [3] + H+_H [4]
   Genes: tonB [b1252]

222. LactoseC12H22O11+H+=>H++LactoseC12H22O11
   H+_H [3] + Lactose C12H22O11_C12H22O11 [4] => Lactose C12H22O11_C12H22O11 [3] + H+_H [4]
   Genes: ydeA [b1528]

223. LactoseC12H22O11+H+=>H++LactoseC12H22O11
   Lactose C12H22O11_C12H22O11 [3] + H+_H [3] => H+_H [4] + Lactose C12H22O11_C12H22O11 [4]
   Genes: lacY [b0343]

224. LactoseC12H22O11<=>LactoseC12H22O11
   Lactose C12H22O11_C12H22O11 [5] <=> Lactose C12H22O11_C12H22O11 [3]
   Genes: phoE [b0241]

225. Nicotinamideadeninedinucleotidephosphate+Nicotinamideadeninedinucleotide-reduced+H+=>H++Nicotinamideadeninedinucleotide+Nicotinamideadeninedinucleotidephosphate-reduced, EC 1.6.1.1
   2 H+_H [3] + Nicotinamide adenine dinucleotide phosphate_C21H25N7O17P3 [4] + Nicotinamide adenine dinucleotide - reduced_C21H27N7O14P2 [4] => 2 H+_H [4] + Nicotinamide adenine dinucleotide_C21H26N7O14P2 [4] + Nicotinamide adenine dinucleotide phosphate - reduced_C21H26N7O17P3 [4]
   Genes: pntB [b1602]

226. D-Glucose+H+=>D-Glucose+H+
   D-Glucose_C6H12O6 [3] + H+_H [3] => D-Glucose_C6H12O6 [4] + H+_H [4]
   Genes: galP [b2943]

227. H++Fusidicacid=>H++Fusidicacid
   H+_H [3] + Fusidic acid_C31H48O5 [3] => H+_H [4] + Fusidic acid_C31H48O5 [5]
   Genes: acrA [b0463]

228. Fusidicacid<=>Fusidicacid
   Fusidic acid_C31H48O5 [5] <=> Fusidic acid_C31H48O5 [3]
   Genes: ompC [b2215]

229. Deoxycytidine+H+=>H++Deoxycytidine
   Deoxycytidine_C9H13N3O4 [3] + H+_H [3] => H+_H [4] + Deoxycytidine_C9H13N3O4 [4]
   Genes: nupC [b2393]

230. Guanosine+H+=>H++Guanosine
   Guanosine_C10H13N5O5 [3] + H+_H [3] => H+_H [4] + Guanosine_C10H13N5O5 [4]
   Genes: nupG [b2964]

231. Guanosine+H+=>H++Guanosine
   H+_H [3] + Guanosine_C10H13N5O5 [4] => Guanosine_C10H13N5O5 [3] + H+_H [4]
   Genes: nepI [b3662]

232. Guanosine<=>Guanosine
   Guanosine_C10H13N5O5 [5] <=> Guanosine_C10H13N5O5 [3]
   Genes: phoE [b0241]

233. MelibioseC12H22O11+H+=>H++MelibioseC12H22O11
   H+_H [3] + Melibiose C12H22O11_C12H22O11 [4] => Melibiose C12H22O11_C12H22O11 [3] + H+_H [4]
   Genes: ydeA [b1528]

234. MelibioseC12H22O11<=>MelibioseC12H22O11
   Melibiose C12H22O11_C12H22O11 [5] <=> Melibiose C12H22O11_C12H22O11 [3]
   Genes: phoE [b0241]

235. MelibioseC12H22O11+H+=>H++MelibioseC12H22O11
   Melibiose C12H22O11_C12H22O11 [3] + H+_H [3] => H+_H [4] + Melibiose C12H22O11_C12H22O11 [4]
   Genes: melB [b4120]

236. Guanine+H+=>H++Guanine
   Guanine_C5H5N5O [3] + H+_H [3] => H+_H [4] + Guanine_C5H5N5O [4]
   Genes: xanP [b3654]

237. Guanine<=>Guanine
   Guanine_C5H5N5O [3] <=> Guanine_C5H5N5O [4]
   Genes: ghxQ [b4464]

238. Cobinamide+H+=>H++Cobinamide
   H+_H [3] + Cobinamide_C48H72CoN11O8 [5] => Cobinamide_C48H72CoN11O8 [3] + H+_H [4]
   Genes: tonB [b1252]

239. Cobinamide+ATPC10H12N5O13P3+H2OH2O=>Cobinamide+H++Phosphate+ADPC10H12N5O10P2, EC 3.6.3.33
   Cobinamide_C48H72CoN11O8 [3] + ATP C10H12N5O13P3_C10H12N5O13P3 [4] + H2O H2O_H2O [4] => Cobinamide_C48H72CoN11O8 [4] + H+_H [4] + Phosphate_HO4P [4] + ADP C10H12N5O10P2_C10H12N5O10P2 [4]
   Genes: btuC [b1711]

240. CoenzymeA+Octadecanoate(n-C18:0)+ATPC10H12N5O13P3+H+=>AMPC10H12N5O7P+Diphosphate+H++Stearoyl-CoA(n-C18:0CoA)
   Octadecanoate (n-C18:0)_C18H35O2 [3] + H+_H [3] + Coenzyme A_C21H32N7O16P3S [4] + ATP C10H12N5O13P3_C10H12N5O13P3 [4] => AMP C10H12N5O7P_C10H12N5O7P [4] + Diphosphate_HO7P2 [4] + H+_H [4] + Stearoyl-CoA (n-C18:0CoA)_C39H66N7O17P3S [4]
   Genes: fadK [b1701]

241. Aerobactin+H+=>H++Aerobactin
   H+_H [3] + Aerobactin_C22H33FeN4O13 [5] => Aerobactin_C22H33FeN4O13 [3] + H+_H [4]

242. ATPC10H12N5O13P3+H2OH2O+Aerobactin=>Aerobactin+H++Phosphate+ADPC10H12N5O10P2
   Aerobactin_C22H33FeN4O13 [3] + ATP C10H12N5O13P3_C10H12N5O13P3 [4] + H2O H2O_H2O [4] => Aerobactin_C22H33FeN4O13 [4] + H+_H [4] + Phosphate_HO4P [4] + ADP C10H12N5O10P2_C10H12N5O10P2 [4]
   Genes: fhuC [b0151]

243. Genericferrioxamine-Fe-III+H+=>H++Genericferrioxamine-Fe-III
   H+_H [3] + Generic ferrioxamine-Fe-III_C25H46FeN6O8 [5] => Generic ferrioxamine-Fe-III_C25H46FeN6O8 [3] + H+_H [4]
   Genes: fhuA [b0150]

244. ATPC10H12N5O13P3+H2OH2O+Genericferrioxamine-Fe-III=>H++Genericferrioxamine-Fe-III+Phosphate+ADPC10H12N5O10P2
   Generic ferrioxamine-Fe-III_C25H46FeN6O8 [3] + ATP C10H12N5O13P3_C10H12N5O13P3 [4] + H2O H2O_H2O [4] => H+_H [4] + Generic ferrioxamine-Fe-III_C25H46FeN6O8 [4] + Phosphate_HO4P [4] + ADP C10H12N5O10P2_C10H12N5O10P2 [4]
   Genes: fhuD [b0152]

245. N-Acetyl-D-glucosamine(anhydrous)N-Acetylmuramyl-tripeptide+H+=>H++N-Acetyl-D-glucosamine(anhydrous)N-Acetylmuramyl-tripeptide
   N-Acetyl-D-glucosamine(anhydrous)N-Acetylmuramyl-tripeptide_C34H52N6O19 [3] + H+_H [3] => H+_H [4] + N-Acetyl-D-glucosamine(anhydrous)N-Acetylmuramyl-tripeptide_C34H52N6O19 [4]
   Genes: ampG [b0433]

246. L-Methionine+H+=>H++L-Methionine
   H+_H [3] + L-Methionine_C5H11NO2S [4] => L-Methionine_C5H11NO2S [3] + H+_H [4]
   Genes: leuE [b1798]

247. ATPC10H12N5O13P3+H2OH2O+L-Methionine=>H++Phosphate+L-Methionine+ADPC10H12N5O10P2
   L-Methionine_C5H11NO2S [3] + ATP C10H12N5O13P3_C10H12N5O13P3 [4] + H2O H2O_H2O [4] => H+_H [4] + Phosphate_HO4P [4] + L-Methionine_C5H11NO2S [4] + ADP C10H12N5O10P2_C10H12N5O10P2 [4]
   Genes: metI [b0198]

248. L-Methionine<=>L-Methionine
   L-Methionine_C5H11NO2S [5] <=> L-Methionine_C5H11NO2S [3]
   Genes: phoE [b0241]

249. 1-O-methyl-Beta-D-glucuronate+H+=>H++1-O-methyl-Beta-D-glucuronate
   1-O-methyl-Beta-D-glucuronate_C7H11O7 [3] + H+_H [3] => H+_H [4] + 1-O-methyl-Beta-D-glucuronate_C7H11O7 [4]
   Genes: uidB [b1616]

250. Zinc=>Zinc
   Zinc_Zn [3] => Zinc_Zn [4]
   Genes: zupT [b3040]

251. ATPC10H12N5O13P3+Zinc+H2OH2O=>H++Phosphate+Zinc+ADPC10H12N5O10P2, EC 3.6.3.5
   ATP C10H12N5O13P3_C10H12N5O13P3 [4] + Zinc_Zn [4] + H2O H2O_H2O [4] => Zinc_Zn [3] + H+_H [4] + Phosphate_HO4P [4] + ADP C10H12N5O10P2_C10H12N5O10P2 [4]
   Genes: zntA [b3469]

252. ATPC10H12N5O13P3+H2OH2O+Zinc=>H++Zinc+Phosphate+ADPC10H12N5O10P2, EC 3.6.3.5
   Zinc_Zn [3] + ATP C10H12N5O13P3_C10H12N5O13P3 [4] + H2O H2O_H2O [4] => H+_H [4] + Zinc_Zn [4] + Phosphate_HO4P [4] + ADP C10H12N5O10P2_C10H12N5O10P2 [4]
   Genes: znuB [b1859]

253. Zinc<=>Zinc
   Zinc_Zn [5] <=> Zinc_Zn [3]
   Genes: phoE [b0241]

254. L-Arabinose<=>L-Arabinose
   L-Arabinose_C5H10O5 [5] <=> L-Arabinose_C5H10O5 [3]
   Genes: phoE [b0241]

255. L-Tyrosine=>L-Tyrosine
   L-Tyrosine_C9H11NO3 [4] => L-Tyrosine_C9H11NO3 [3]
   Genes: yddG [b1473]

256. L-Tyrosine<=>L-Tyrosine
   L-Tyrosine_C9H11NO3 [5] <=> L-Tyrosine_C9H11NO3 [3]
   Genes: phoE [b0241]

257. Fe2+mitochondria<=>Fe2+mitochondria
   Fe2+ mitochondria_Fe [5] <=> Fe2+ mitochondria_Fe [3]
   Genes: ompN [b1377]

258. Fe2+mitochondria=>Fe2+mitochondria
   Fe2+ mitochondria_Fe [3] => Fe2+ mitochondria_Fe [4]
   Genes: zupT [b3040]

259. Fe2+mitochondria+H+=>H++Fe2+mitochondria
   Fe2+ mitochondria_Fe [3] + H+_H [3] => H+_H [4] + Fe2+ mitochondria_Fe [4]
   Genes: mntH [b2392]

260. D-Carnitine<=>D-Carnitine
   D-Carnitine_C7H15NO3 [5] <=> D-Carnitine_C7H15NO3 [3]
   Genes: ompN [b1377]

261. L-Tryptophan=>L-Tryptophan
   L-Tryptophan_C11H12N2O2 [4] => L-Tryptophan_C11H12N2O2 [3]
   Genes: yddG [b1473]

262. L-Tryptophan<=>L-Tryptophan
   L-Tryptophan_C11H12N2O2 [5] <=> L-Tryptophan_C11H12N2O2 [3]
   Genes: phoE [b0241]

263. Nitrate+Nitrite=>Nitrate+Nitrite
   Nitrate_NO3 [3] + Nitrite_NO2 [4] => Nitrite_NO2 [3] + Nitrate_NO3 [4]
   Genes: narK [b1223]

264. Potassium<=>Potassium
   Potassium_K [5] <=> Potassium_K [3]
   Genes: phoE [b0241]

265. Potassium+ATPC10H12N5O13P3+H2OH2O=>H++Potassium+Phosphate+ADPC10H12N5O10P2, EC 3.6.3.10, 3.6.3.12
   Potassium_K [3] + ATP C10H12N5O13P3_C10H12N5O13P3 [4] + H2O H2O_H2O [4] => H+_H [4] + Potassium_K [4] + Phosphate_HO4P [4] + ADP C10H12N5O10P2_C10H12N5O10P2 [4]
   Genes: kdpA [b0698]

266. Potassium+H+=>H++Potassium
   Potassium_K [3] + H+_H [3] => H+_H [4] + Potassium_K [4]
   Genes: trkH [b3849]

267. Formate<=>Formate
   Formate_CH1O2 [5] <=> Formate_CH1O2 [3]
   Genes: phoE [b0241]

268. Methane<=>Methane
   Methane_CH4 [5] <=> Methane_CH4 [3]

269. ATPC10H12N5O13P3+Phosphatidylethanolamine(ditetradec-7-enoyl,n-C14:1)+H2OH2O=>H++Phosphatidylethanolamine(ditetradec-7-enoyl,n-C14:1)+Phosphate+ADPC10H12N5O10P2
   ATP C10H12N5O13P3_C10H12N5O13P3 [4] + Phosphatidylethanolamine (ditetradec-7-enoyl, n-C14:1)_C33H62N1O8P1 [4] + H2O H2O_H2O [4] => Phosphatidylethanolamine (ditetradec-7-enoyl, n-C14:1)_C33H62N1O8P1 [3] + H+_H [4] + Phosphate_HO4P [4] + ADP C10H12N5O10P2_C10H12N5O10P2 [4]
   Genes: msbA [b0914]

270. Deoxycytidine<=>Deoxycytidine
   Deoxycytidine_C9H13N3O4 [5] <=> Deoxycytidine_C9H13N3O4 [3]
   Genes: tsx [b0411]

271. Sn-Glycero-3-phosphoethanolamine<=>Sn-Glycero-3-phosphoethanolamine
   Sn-Glycero-3-phosphoethanolamine_C5H14NO6P [5] <=> Sn-Glycero-3-phosphoethanolamine_C5H14NO6P [3]
   Genes: ompF [b0929]

272. Sn-Glycero-3-phosphoethanolamine+ATPC10H12N5O13P3+H2OH2O=>H++Sn-Glycero-3-phosphoethanolamine+Phosphate+ADPC10H12N5O10P2
   Sn-Glycero-3-phosphoethanolamine_C5H14NO6P [3] + ATP C10H12N5O13P3_C10H12N5O13P3 [4] + H2O H2O_H2O [4] => H+_H [4] + Sn-Glycero-3-phosphoethanolamine_C5H14NO6P [4] + Phosphate_HO4P [4] + ADP C10H12N5O10P2_C10H12N5O10P2 [4]
   Genes: ugpC [b3450]

273. Alpha-D-Galactose1-phosphate<=>Alpha-D-Galactose1-phosphate
   Alpha-D-Galactose 1-phosphate_C6H11O9P [5] <=> Alpha-D-Galactose 1-phosphate_C6H11O9P [3]
   Genes: phoE [b0241]

274. ATPC10H12N5O13P3+Phosphatidylglycerophosphate(didodecanoyl,n-C12:0)+H2OH2O=>H++Phosphatidylglycerophosphate(didodecanoyl,n-C12:0)+Phosphate+ADPC10H12N5O10P2
   ATP C10H12N5O13P3_C10H12N5O13P3 [4] + Phosphatidylglycerophosphate (didodecanoyl, n-C12:0)_C30H57O13P2 [4] + H2O H2O_H2O [4] => Phosphatidylglycerophosphate (didodecanoyl, n-C12:0)_C30H57O13P2 [3] + H+_H [4] + Phosphate_HO4P [4] + ADP C10H12N5O10P2_C10H12N5O10P2 [4]
   Genes: msbA [b0914]

275. Poly-?-1,6-N-acetyl-D-glucosamine=>Poly-?-1,6-N-acetyl-D-glucosamine
   Poly-?-1,6-N-acetyl-D-glucosamine_C8N1O5H14R [4] => Poly-?-1,6-N-acetyl-D-glucosamine_C8N1O5H14R [3]
   Genes: pgaD [b1021]

276. 2-Acyl-sn-glycero-3-phosphoethanolamine(n-C12:0)=>2-Acyl-sn-glycero-3-phosphoethanolamine(n-C12:0)
   2-Acyl-sn-glycero-3-phosphoethanolamine (n-C12:0)_C17H36NO7P1 [3] => 2-Acyl-sn-glycero-3-phosphoethanolamine (n-C12:0)_C17H36NO7P1 [4]
   Genes: lplT [b2835]

277. D-Glucose6-phosphate<=>D-Glucose6-phosphate
   D-Glucose 6-phosphate_C6H11O9P [5] <=> D-Glucose 6-phosphate_C6H11O9P [3]
   Genes: phoE [b0241]

278. N-Acetyl-D-galactosamine1-phosphate<=>N-Acetyl-D-galactosamine1-phosphate
   N-Acetyl-D-galactosamine 1-phosphate_C8H14NO9P [5] <=> N-Acetyl-D-galactosamine 1-phosphate_C8H14NO9P [3]
   Genes: phoE [b0241]

279. 2',3'-CyclicCMP<=>2',3'-CyclicCMP
   2',3'-Cyclic CMP_C9H11N3O7P [5] <=> 2',3'-Cyclic CMP_C9H11N3O7P [3]
   Genes: phoE [b0241]

280. D-Fructose<=>D-Fructose
   D-Fructose_C6H12O6 [5] <=> D-Fructose_C6H12O6 [3]
   Genes: phoE [b0241]

281. D-Fructose+Phosphoenolpyruvate=>D-Fructose6-phosphate+Pyruvate
   D-Fructose_C6H12O6 [3] + Phosphoenolpyruvate_C3H2O6P [4] => D-Fructose 6-phosphate_C6H11O9P [4] + Pyruvate_C3H3O3 [4]
   Genes: manY [b1818]

282. D-Fructose+Phosphoenolpyruvate=>Pyruvate+D-Fructose1-phosphate
   D-Fructose_C6H12O6 [3] + Phosphoenolpyruvate_C3H2O6P [4] => Pyruvate_C3H3O3 [4] + D-Fructose 1-phosphate_C6H11O9P [4]
   Genes: ptsH [b2415]

283. D-Galactose<=>D-Galactose
   D-Galactose_C6H12O6 [5] <=> D-Galactose_C6H12O6 [3]
   Genes: phoE [b0241]

284. D-Galactose+ATPC10H12N5O13P3+H2OH2O=>D-Galactose+H++Phosphate+ADPC10H12N5O10P2, EC 3.6.3.17
   D-Galactose_C6H12O6 [3] + ATP C10H12N5O13P3_C10H12N5O13P3 [4] + H2O H2O_H2O [4] => D-Galactose_C6H12O6 [4] + H+_H [4] + Phosphate_HO4P [4] + ADP C10H12N5O10P2_C10H12N5O10P2 [4]
   Genes: mglC [b2148]

285. D-Galactose+H+=>D-Galactose+H+
   D-Galactose_C6H12O6 [3] + H+_H [3] => D-Galactose_C6H12O6 [4] + H+_H [4]
   Genes: galP [b2943]

286. UDPgalactose<=>UDPgalactose
   UDPgalactose_C15H22N2O17P2 [5] <=> UDPgalactose_C15H22N2O17P2 [3]
   Genes: ompF [b0929]

287. Myo-Inositol<=>Myo-Inositol
   Myo-Inositol_C6H12O6 [5] <=> Myo-Inositol_C6H12O6 [3]
   Genes: phoE [b0241]

288. Xanthosine5'-phosphate<=>Xanthosine5'-phosphate
   Xanthosine 5'-phosphate_C10H11N4O9P [5] <=> Xanthosine 5'-phosphate_C10H11N4O9P [3]
   Genes: phoE [b0241]

289. D-Glyceraldehyde<=>D-Glyceraldehyde
   D-Glyceraldehyde_C3H6O3 [5] <=> D-Glyceraldehyde_C3H6O3 [3]
   Genes: phoE [b0241]

290. D-Glyceraldehyde<=>D-Glyceraldehyde
   D-Glyceraldehyde_C3H6O3 [3] <=> D-Glyceraldehyde_C3H6O3 [4]
   Genes: glpF [b3927]

291. Butanesulfonate<=>Butanesulfonate
   Butanesulfonate_C4H9O3S [5] <=> Butanesulfonate_C4H9O3S [3]
   Genes: phoE [b0241]

292. ATPC10H12N5O13P3+H2OH2O+Butanesulfonate=>H++Phosphate+ADPC10H12N5O10P2+Butanesulfonate
   Butanesulfonate_C4H9O3S [3] + ATP C10H12N5O13P3_C10H12N5O13P3 [4] + H2O H2O_H2O [4] => H+_H [4] + Phosphate_HO4P [4] + ADP C10H12N5O10P2_C10H12N5O10P2 [4] + Butanesulfonate_C4H9O3S [4]
   Genes: ssuC [b0934]

293. Dihydroxyacetone<=>Dihydroxyacetone
   Dihydroxyacetone_C3H6O3 [5] <=> Dihydroxyacetone_C3H6O3 [3]
   Genes: phoE [b0241]

294. Dihydroxyacetone<=>Dihydroxyacetone
   Dihydroxyacetone_C3H6O3 [3] <=> Dihydroxyacetone_C3H6O3 [4]

295. 2-Acyl-sn-glycero-3-phosphoethanolamine(n-C18:1)=>2-Acyl-sn-glycero-3-phosphoethanolamine(n-C18:1)
   2-Acyl-sn-glycero-3-phosphoethanolamine (n-C18:1)_C23H46NO7P1 [3] => 2-Acyl-sn-glycero-3-phosphoethanolamine (n-C18:1)_C23H46NO7P1 [4]
   Genes: lplT [b2835]

296. O2O2<=>O2O2
   O2 O2_O2 [5] <=> O2 O2_O2 [3]
   Genes: phoE [b0241]

297. Octadecenoate(n-C18:1)=>Octadecenoate(n-C18:1)
   Octadecenoate (n-C18:1)_C18H33O2 [5] => Octadecenoate (n-C18:1)_C18H33O2 [3]
   Genes: fadL [b2344]

298. CoenzymeA+ATPC10H12N5O13P3+Octadecenoate(n-C18:1)+H+=>AMPC10H12N5O7P+Diphosphate+H++Octadecenoyl-CoA(n-C18:1CoA)
   Octadecenoate (n-C18:1)_C18H33O2 [3] + H+_H [3] + Coenzyme A_C21H32N7O16P3S [4] + ATP C10H12N5O13P3_C10H12N5O13P3 [4] => AMP C10H12N5O7P_C10H12N5O7P [4] + Diphosphate_HO7P2 [4] + H+_H [4] + Octadecenoyl-CoA (n-C18:1CoA)_C39H64N7O17P3S [4]
   Genes: fadD [b1805]

299. D-Mannose6-phosphate<=>D-Mannose6-phosphate
   D-Mannose 6-phosphate_C6H11O9P [5] <=> D-Mannose 6-phosphate_C6H11O9P [3]
   Genes: ompC [b2215]

300. Phosphonate<=>Phosphonate
   Phosphonate_HO3P [5] <=> Phosphonate_HO3P [3]
   Genes: phoE [b0241]

301. Quinate<=>Quinate
   Quinate_C7H12O6 [5] <=> Quinate_C7H12O6 [3]
   Genes: ompC [b2215]

302. Quinate<=>Quinate
   Quinate_C7H12O6 [3] <=> Quinate_C7H12O6 [4]

303. Phosphatidylglycerol(ditetradecanoyl,n-C14:0)+ATPC10H12N5O13P3+H2OH2O=>H++Phosphatidylglycerol(ditetradecanoyl,n-C14:0)+Phosphate+ADPC10H12N5O10P2
   Phosphatidylglycerol (ditetradecanoyl, n-C14:0)_C34H66O10P1 [4] + ATP C10H12N5O13P3_C10H12N5O13P3 [4] + H2O H2O_H2O [4] => Phosphatidylglycerol (ditetradecanoyl, n-C14:0)_C34H66O10P1 [3] + H+_H [4] + Phosphate_HO4P [4] + ADP C10H12N5O10P2_C10H12N5O10P2 [4]
   Genes: msbA [b0914]

304. ATPC10H12N5O13P3+H2OH2O+Phosphatidylglycerol(dioctadec-11-enoyl,n-C18:1)=>H++Phosphate+Phosphatidylglycerol(dioctadec-11-enoyl,n-C18:1)+ADPC10H12N5O10P2
   ATP C10H12N5O13P3_C10H12N5O13P3 [4] + H2O H2O_H2O [4] + Phosphatidylglycerol (dioctadec-11-enoyl, n-C18:1)_C42H78O10P1 [4] => Phosphatidylglycerol (dioctadec-11-enoyl, n-C18:1)_C42H78O10P1 [3] + H+_H [4] + Phosphate_HO4P [4] + ADP C10H12N5O10P2_C10H12N5O10P2 [4]
   Genes: msbA [b0914]

305. Xanthine<=>Xanthine
   Xanthine_C5H4N4O2 [5] <=> Xanthine_C5H4N4O2 [3]
   Genes: phoE [b0241]

306. Xanthine<=>Xanthine
   Xanthine_C5H4N4O2 [3] <=> Xanthine_C5H4N4O2 [4]

307. Xanthine+H+=>H++Xanthine
   Xanthine_C5H4N4O2 [3] + H+_H [3] => H+_H [4] + Xanthine_C5H4N4O2 [4]
   Genes: xanQ [b2882]

308. L-Isoleucine<=>L-Isoleucine
   L-Isoleucine_C6H13NO2 [5] <=> L-Isoleucine_C6H13NO2 [3]
   Genes: phoE [b0241]

309. L-Isoleucine+H+=>H++L-Isoleucine
   L-Isoleucine_C6H13NO2 [3] + H+_H [3] => H+_H [4] + L-Isoleucine_C6H13NO2 [4]
   Genes: brnQ [b0401]

310. L-Isoleucine+H+=>H++L-Isoleucine
   H+_H [3] + L-Isoleucine_C6H13NO2 [4] => L-Isoleucine_C6H13NO2 [3] + H+_H [4]
   Genes: yjeH [b4141]

311. L-Isoleucine+ATPC10H12N5O13P3+H2OH2O=>H++L-Isoleucine+Phosphate+ADPC10H12N5O10P2
   L-Isoleucine_C6H13NO2 [3] + ATP C10H12N5O13P3_C10H12N5O13P3 [4] + H2O H2O_H2O [4] => H+_H [4] + L-Isoleucine_C6H13NO2 [4] + Phosphate_HO4P [4] + ADP C10H12N5O10P2_C10H12N5O10P2 [4]
   Genes: livM [b3456]

312. L-Rhamnose<=>L-Rhamnose
   L-Rhamnose_C6H12O5 [5] <=> L-Rhamnose_C6H12O5 [3]
   Genes: phoE [b0241]

313. Propanal<=>Propanal
   Propanal_C3H6O [5] <=> Propanal_C3H6O [3]
   Genes: phoE [b0241]

314. Propanal<=>Propanal
   Propanal_C3H6O [4] <=> Propanal_C3H6O [3]

315. ATPC10H12N5O13P3+H2OH2O+1,2-dioctadec-11-enoyl-sn-glycerol3-phosphate=>H++1,2-dioctadec-11-enoyl-sn-glycerol3-phosphate+Phosphate+ADPC10H12N5O10P2
   ATP C10H12N5O13P3_C10H12N5O13P3 [4] + H2O H2O_H2O [4] + 1,2-dioctadec-11-enoyl-sn-glycerol 3-phosphate_C39H71O8P1 [4] => 1,2-dioctadec-11-enoyl-sn-glycerol 3-phosphate_C39H71O8P1 [3] + H+_H [4] + Phosphate_HO4P [4] + ADP C10H12N5O10P2_C10H12N5O10P2 [4]
   Genes: msbA [b0914]

316. 1,2-Diacyl-sn-glycerol(dihexadec-9-enoyl,n-C16:1)=>1,2-Diacyl-sn-glycerol(dihexadec-9-enoyl,n-C16:1)
   1,2-Diacyl-sn-glycerol (dihexadec-9-enoyl, n-C16:1)_C35H64O5 [3] => 1,2-Diacyl-sn-glycerol (dihexadec-9-enoyl, n-C16:1)_C35H64O5 [4]

317. 2-tetradec-7-enoyl-sn-glycerol3-phosphate=>2-tetradec-7-enoyl-sn-glycerol3-phosphate
   2-tetradec-7-enoyl-sn-glycerol 3-phosphate_C17H32O7P1 [3] => 2-tetradec-7-enoyl-sn-glycerol 3-phosphate_C17H32O7P1 [4]
   Genes: lplT [b2835]

318. 2-Acyl-sn-glycero-3-phosphoglycerol(n-C14:1)=>2-Acyl-sn-glycero-3-phosphoglycerol(n-C14:1)
   2-Acyl-sn-glycero-3-phosphoglycerol (n-C14:1)_C20H38O9P1 [3] => 2-Acyl-sn-glycero-3-phosphoglycerol (n-C14:1)_C20H38O9P1 [4]
   Genes: lplT [b2835]

319. Oxidizedglutathione<=>Oxidizedglutathione
   Oxidized glutathione_C20H30N6O12S2 [5] <=> Oxidized glutathione_C20H30N6O12S2 [3]
   Genes: phoE [b0241]

320. GTPC10H12N5O14P3<=>GTPC10H12N5O14P3
   GTP C10H12N5O14P3_C10H12N5O14P3 [5] <=> GTP C10H12N5O14P3_C10H12N5O14P3 [3]
   Genes: ompN [b1377]

321. 2-hexadec-9-enoyl-sn-glycerol3-phosphate=>2-hexadec-9-enoyl-sn-glycerol3-phosphate
   2-hexadec-9-enoyl-sn-glycerol 3-phosphate_C19H36O7P1 [3] => 2-hexadec-9-enoyl-sn-glycerol 3-phosphate_C19H36O7P1 [4]
   Genes: lplT [b2835]

322. L-alanine-L-glutamate<=>L-alanine-L-glutamate
   L-alanine-L-glutamate_C8H13N2O5 [5] <=> L-alanine-L-glutamate_C8H13N2O5 [3]
   Genes: ompN [b1377]

323. Uracil<=>Uracil
   Uracil_C4H4N2O2 [5] <=> Uracil_C4H4N2O2 [3]
   Genes: phoE [b0241]

324. Uracil+H+=>H++Uracil
   Uracil_C4H4N2O2 [3] + H+_H [3] => H+_H [4] + Uracil_C4H4N2O2 [4]
   Genes: uraA [b2497]

325. Uracil=>Uracil
   Uracil_C4H4N2O2 [4] => Uracil_C4H4N2O2 [3]

326. Ethanesulfonate<=>Ethanesulfonate
   Ethanesulfonate_C2H5O3S [5] <=> Ethanesulfonate_C2H5O3S [3]
   Genes: phoE [b0241]

327. Ethanesulfonate+ATPC10H12N5O13P3+H2OH2O=>Ethanesulfonate+H++Phosphate+ADPC10H12N5O10P2
   Ethanesulfonate_C2H5O3S [3] + ATP C10H12N5O13P3_C10H12N5O13P3 [4] + H2O H2O_H2O [4] => Ethanesulfonate_C2H5O3S [4] + H+_H [4] + Phosphate_HO4P [4] + ADP C10H12N5O10P2_C10H12N5O10P2 [4]
   Genes: ssuC [b0934]

328. O16antigenundecaprenyldiphosphate=>O16antigenundecaprenyldiphosphate
   O16 antigen undecaprenyl diphosphate_C89H145N1O32P2 [4] => O16 antigen undecaprenyl diphosphate_C89H145N1O32P2 [3]
   Genes: rfbX [b2037]

329. D-Cysteine<=>D-Cysteine
   D-Cysteine_C3H7NO2S [5] <=> D-Cysteine_C3H7NO2S [3]
   Genes: phoE [b0241]

330. ATPC10H12N5O13P3+H2OH2O+D-Cysteine=>H++D-Cysteine+Phosphate+ADPC10H12N5O10P2
   D-Cysteine_C3H7NO2S [3] + ATP C10H12N5O13P3_C10H12N5O13P3 [4] + H2O H2O_H2O [4] => H+_H [4] + D-Cysteine_C3H7NO2S [4] + Phosphate_HO4P [4] + ADP C10H12N5O10P2_C10H12N5O10P2 [4]

331. Cyanate<=>Cyanate
   Cyanate_CNO [5] <=> Cyanate_CNO [3]
   Genes: ompC [b2215]

332. (2R,4S)-2-methyl-2,3,3,4-tetrahydroxytetrahydrofuran<=>(2R,4S)-2-methyl-2,3,3,4-tetrahydroxytetrahydrofuran
   (2R,4S)-2-methyl-2,3,3,4-tetrahydroxytetrahydrofuran_C5H10O5 [5] <=> (2R,4S)-2-methyl-2,3,3,4-tetrahydroxytetrahydrofuran_C5H10O5 [3]
   Genes: ompC [b2215]

333. ATPC10H12N5O13P3+H2OH2O+(2R,4S)-2-methyl-2,3,3,4-tetrahydroxytetrahydrofuran=>H++Phosphate+ADPC10H12N5O10P2+(2R,4S)-2-methyl-2,3,3,4-tetrahydroxytetrahydrofuran
   (2R,4S)-2-methyl-2,3,3,4-tetrahydroxytetrahydrofuran_C5H10O5 [3] + ATP C10H12N5O13P3_C10H12N5O13P3 [4] + H2O H2O_H2O [4] => H+_H [4] + Phosphate_HO4P [4] + ADP C10H12N5O10P2_C10H12N5O10P2 [4] + (2R,4S)-2-methyl-2,3,3,4-tetrahydroxytetrahydrofuran_C5H10O5 [4]
   Genes: lsrB [b1516]

334. (2R,4S)-2-methyl-2,3,3,4-tetrahydroxytetrahydrofuran=>(2R,4S)-2-methyl-2,3,3,4-tetrahydroxytetrahydrofuran
   (2R,4S)-2-methyl-2,3,3,4-tetrahydroxytetrahydrofuran_C5H10O5 [4] => (2R,4S)-2-methyl-2,3,3,4-tetrahydroxytetrahydrofuran_C5H10O5 [3]
   Genes: tqsA [b1601]

335. Silver+H+=>Silver+H+
   Silver_Ag [4] + H+_H [5] => H+_H [4] + Silver_Ag [5]
   Genes: cusC [b0572]

336. 2-Acyl-sn-glycero-3-phosphoethanolamine(n-C14:0)=>2-Acyl-sn-glycero-3-phosphoethanolamine(n-C14:0)
   2-Acyl-sn-glycero-3-phosphoethanolamine (n-C14:0)_C19H40NO7P1 [3] => 2-Acyl-sn-glycero-3-phosphoethanolamine (n-C14:0)_C19H40NO7P1 [4]
   Genes: lplT [b2835]

337. ATPC10H12N5O13P3+Phosphatidylglycerol(didodecanoyl,n-C12:0)+H2OH2O=>H++Phosphatidylglycerol(didodecanoyl,n-C12:0)+Phosphate+ADPC10H12N5O10P2
   ATP C10H12N5O13P3_C10H12N5O13P3 [4] + Phosphatidylglycerol (didodecanoyl, n-C12:0)_C30H58O10P1 [4] + H2O H2O_H2O [4] => Phosphatidylglycerol (didodecanoyl, n-C12:0)_C30H58O10P1 [3] + H+_H [4] + Phosphate_HO4P [4] + ADP C10H12N5O10P2_C10H12N5O10P2 [4]
   Genes: msbA [b0914]

338. D-Lactate<=>D-Lactate
   D-Lactate_C3H5O3 [5] <=> D-Lactate_C3H5O3 [3]
   Genes: phoE [b0241]

339. L-MethionineSulfoxide<=>L-MethionineSulfoxide
   L-Methionine Sulfoxide_C5H11NO3S [5] <=> L-Methionine Sulfoxide_C5H11NO3S [3]
   Genes: phoE [b0241]

340. ATPC10H12N5O13P3+H2OH2O+L-MethionineSulfoxide=>H++L-MethionineSulfoxide+Phosphate+ADPC10H12N5O10P2
   L-Methionine Sulfoxide_C5H11NO3S [3] + ATP C10H12N5O13P3_C10H12N5O13P3 [4] + H2O H2O_H2O [4] => H+_H [4] + L-Methionine Sulfoxide_C5H11NO3S [4] + Phosphate_HO4P [4] + ADP C10H12N5O10P2_C10H12N5O10P2 [4]

341. Nitrousoxide<=>Nitrousoxide
   Nitrous oxide_N2O [5] <=> Nitrous oxide_N2O [3]
   Genes: phoE [b0241]

342. Nitrousoxide<=>Nitrousoxide
   Nitrous oxide_N2O [3] <=> Nitrous oxide_N2O [4]
   Genes: none (spontaneous)

Subsystem: Transporters pathway